One subsystem of Model Exported from COBRA Toolbox (hongzhonglu/yeast_GEM_multi_omics_analysis), a genome-scale metabolic model of Saccharomyces cerevisiae S288C: 10 reactions and 8 genes.

- D-ribulose 5-phosphate -> 2-hydroxy-3-oxobutyl phosphate + formate + H+ in the cytoplasm. 3,4-dihydroxy-2-butanone-4-phosphate synthase, encoded by RIB3 [YDR487C].
- 2-hydroxy-3-oxobutyl phosphate + 5-amino-6-(D-ribitylamino)uracil -> 6,7-dimethyl-8-(1-D-ribityl)lumazine + H+ + 2 H2O + phosphate in the cytoplasm. riboflavin synthase, encoded by RIB4 [YOL143C]. model.S(601,738) curated (PR #222)
- 2 6,7-dimethyl-8-(1-D-ribityl)lumazine + H+ -> 5-amino-6-(D-ribitylamino)uracil + riboflavin in the cytoplasm. riboflavin synthase, encoded by RIB5 [YBR256C]. model.S(601,739) curated (PR #222)
- FMN + H2O <-> phosphate + riboflavin in the cytoplasm. riboflavin-5-phosphate phosphohydrolase, encoded by DIA3 [YDL024C]. added after new annotation (PR #142)
- ATP + FMN + H+ -> diphosphate + FAD in the cytoplasm. FMN adenylyltransferase, encoded by FAD1 [YDL045C].
- GTP + 3 H2O -> 2,5-diamino-4-hydroxy-6-(5-phosphoribosylamino)pyrimidine + diphosphate + formate + 2 H+ in the cytoplasm. GTP cyclohydrolase II, encoded by RIB1 [YBL033C].
- 2,5-diamino-4-hydroxy-6-(5-phosphoribosylamino)pyrimidine + H+ + NADPH -> 2,5-diamino-6-(5-phosphono)ribitylamino-4(3H)-pyrimidinone + NADP(+) in the cytoplasm. 2,5-diamino-6-ribosylamino-4(3H)-pyrimidinone 5'-phosphate reductase (NADPH), encoded by RIB7 [YBR153W].
- 2,5-diamino-6-(5-phosphono)ribitylamino-4(3H)-pyrimidinone + H+ + H2O -> 5-amino-6-(5-phosphoribitylamino)uracil + ammonium in the cytoplasm. 2,5-diamino-6-ribitylamino-4(3H)-pyrimidinone 5'-phosphate deaminase, encoded by RIB2 [YOL066C]. KEGG ID curated (PR #220)
- 5-amino-6-(5-phosphoribitylamino)uracil + H2O -> 5-amino-6-(D-ribitylamino)uracil + phosphate in the cytoplasm. pyrimidine phosphatase, no gene assigned.
- ATP + FMN + H+ -> diphosphate + FAD in the cytoplasm. FMN adenylyltransferase, encoded by FAD1 [YDL045C].

Subsystem: Riboflavin metabolism